Terpenoid backbone biosynthesis in an organism or community that the file does not name
Subsystem of unknown_taxon_SEED_model (freiburgermsu/CommScores), a genome-scale metabolic model of an organism or community that the file does not name. It holds 12 reactions and 15 genes.
The model file names no subsystems; reactions are grouped by the subsystem or pathway that their identifiers have in BiGG, VMH, KEGG or MetaCyc, so a group may be only a fragment of its pathway.

1. dimethyallyl diphosphate:NADP+ oxidoreductase, EC 1.17.1.2
   NADPH + H+ + 1-Hydroxy-2-methyl-2-butenyl 4-diphosphate → H2O + NADP + DMAPP  (cytosol)
   Genes: BI_S3_assembly.RAST.CDS.3145 or BI_S3_assembly.RAST.CDS.3145_mRNA

2. Isopentenyl-diphosphate delta3-delta2-isomerase, EC 5.3.3.2
   Isopentenyldiphosphate ⇌ DMAPP  (cytosol)
   Genes: BI_S3_assembly.RAST.CDS.2329 or BI_S3_assembly.RAST.CDS.2329_mRNA

3. Dimethylallyl-diphosphate:isopentenyl-diphosphate, EC 2.5.1.1
   Isopentenyldiphosphate + DMAPP → PPi + H+ + Geranyldiphosphate  (cytosol)
   Genes: BI_S3_assembly.RAST.CDS.79

4. Geranyl-diphosphate:isopentenyl-diphosphate geranyltrans-transferase, EC 2.5.1.10
   Isopentenyldiphosphate + Geranyldiphosphate → PPi + H+ + Farnesyldiphosphate  (cytosol)
   Genes: BI_S3_assembly.RAST.CDS.79

5. 2E 6E farnesyl diphosphate isopentenyl diphosphate farnesyltranstransferase adding 5 isopentenyl units, EC 2.5.1.90
   5 Isopentenyldiphosphate + Farnesyldiphosphate → 5 PPi + 5 H+ + Farnesylfarnesylgeraniol  (cytosol)
   Genes: BI_S3_assembly.RAST.CDS.1952 or BI_S3_assembly.RAST.CDS.1952_mRNA

6. 1-Deoxy-D-xylulose-5-phosphate isomeroreductase, EC 1.1.1.267
   NADP + 2-C-methyl-D-erythritol4-phosphate ⇌ NADPH + H+ + 1-deoxy-D-xylulose5-phosphate  (cytosol)
   Genes: BI_S3_assembly.RAST.CDS.3287 or BI_S3_assembly.RAST.CDS.3287_mRNA

7. 1-hydroxy-2-methyl-2-(E)-butenyl 4-diphosphate reductase (dmpp), EC 1.17.1.2
   NADH + H+ + 1-Hydroxy-2-methyl-2-butenyl 4-diphosphate → H2O + NAD + DMAPP  (cytosol)
   Genes: (BI_S3_assembly.RAST.CDS.3145 or BI_S3_assembly.RAST.CDS.3145_mRNA) or BI_S3_assembly.RAST.CDS.3145

8. isopentenyl diphosphate NAD plus oxidoreductase, EC 1.17.1.2
   NADH + H+ + 1-Hydroxy-2-methyl-2-butenyl 4-diphosphate → H2O + NAD + Isopentenyldiphosphate  (cytosol)
   Genes: BI_S3_assembly.RAST.CDS.3145 or BI_S3_assembly.RAST.CDS.3145_mRNA

9. CTP: 2-C-Methyl-D-erythritol 4-phosphate cytidylyltransferase, EC 2.7.7.60
   CTP + 2-C-methyl-D-erythritol4-phosphate → PPi + 4--cytidine5-diphospho-2-C-methyl-D-erythritol  (cytosol)
   Genes: BI_S3_assembly.RAST.CDS.3397 or BI_S3_assembly.RAST.CDS.3397_mRNA

10. ATP 4 Cytidine 5 diphospho 2 C methyl D erythritol 2 phosphotransferase, EC 2.7.1.148
   ATP + 4--cytidine5-diphospho-2-C-methyl-D-erythritol → ADP + H+ + 2-phospho-4--cytidine5-diphospho-2-C-methyl-D-erythritol  (cytosol)
   Genes: BI_S3_assembly.RAST.CDS.1287 or BI_S3_assembly.RAST.CDS.1287_mRNA

11. 2 Phospho 4 cytidine 5 diphospho 2 C methyl D erythritol CMP lyase cyclizing, EC 4.6.1.12
   2-phospho-4--cytidine5-diphospho-2-C-methyl-D-erythritol ⇌ CMP + 2-C-methyl-D-erythritol2-4-cyclodiphosphate  (cytosol)
   Genes: BI_S3_assembly.RAST.CDS.3398 or BI_S3_assembly.RAST.CDS.3398_mRNA

12. isopentenyl-diphosphate:NAD(P)+ oxidoreductase, EC 1.17.1.2
   NADPH + H+ + 1-Hydroxy-2-methyl-2-butenyl 4-diphosphate → H2O + NADP + Isopentenyldiphosphate  (cytosol)
   Genes: (BI_S3_assembly.RAST.CDS.3145 or BI_S3_assembly.RAST.CDS.3145_mRNA) or BI_S3_assembly.RAST.CDS.3145